One subsystem of 640132.3 (emmamglass/ProbioticsAndWomensHealth), a genome-scale metabolic model of Segniliparus rotundus DSM 44985: 11 reactions and 11 genes.
The model file names no subsystems; reactions are grouped by the subsystem or pathway that their identifiers have in BiGG, VMH, KEGG or MetaCyc, so a group may be only a fragment of its pathway.
Gene identifiers with a prefix, such as rbar:AWN76_000305, appear to be sequence matches in KEGG and can belong to other species.

reaction | equation | compartment | EC | gene rule | PMID
chitobiose N-acetylglucosaminohydrolase | Chitobiose + H2O ⇌ 2 N-Acetyl-beta-D-glucosamine | cytosol | 3.2.1.52 | rbar:AWN76_000305 or srt:Srot_2821 or rmr:Rmar_0925 or srt:Srot_1652 | -
UDP-N-acetylmuramate:NADP+ oxidoreductase | UDP-MurNAc + NADP ⇌ NADPH + H+ + UDP-N-acetylglucosamine enolpyruvate | cytosol | 1.1.1.158, 1.3.1.98 | srt:Srot_1490 | -
UDP-N-acetylmuramate:NADP+ oxidoreductase | UDP-MurNAc + NAD ⇌ NADH + H+ + UDP-N-acetylglucosamine enolpyruvate | cytosol | 1.1.1.158, 1.3.1.98 | srt:Srot_1490 | -
Atp:D-Glucosamine 6-Phosphotransferase | GLUM + ATP ⇌ ADP + H+ + D-Glucosamine phosphate | cytosol | 2.7.1.1, 2.7.1.8 | tsm:ASU32_11120 | -
Phosphoglucosamine Mutase | D-Glucosamine phosphate ⇌ D-Glucosamine1-phosphate | cytosol | 5.4.2.10 | srt:Srot_0345 | -
Glucosamine-1-Phosphate N-Acetyltransferase | Acetyl-CoA + D-Glucosamine1-phosphate → CoA + H+ + N-Acetyl-D-glucosamine1-phosphate | cytosol | 2.3.1.157 | srt:Srot_2687 | -
Udp-N-Acetylglucosamine Diphosphorylase | N-Acetyl-D-glucosamine1-phosphate + UTP ⇌ PPi + UDP-N-acetylglucosamine | cytosol | 2.7.7.23 | srt:Srot_2687 | -
Phosphoenolpyruvate:Udp-N-Acetyl-D-Glucosamine 1-Carboxyvinyl-Transferase | UDP-N-acetylglucosamine + Phosphoenolpyruvate → UDP-N-acetylglucosamine enolpyruvate + Phosphate | cytosol | 2.5.1.7 | tfl:RPIT_05960 or srt:Srot_0702 | -
UDP-N-acetyl-D-glucosamine 2-epimerase | UDP-N-acetylglucosamine ⇌ UDP-N-acetyl-D-mannosamine | cytosol | 5.1.3.14 | - | -
CDP-4-dehydro-3,6-dideoxy-D-glucose:NAD+ 3-oxydoreductase | CDP-4-dehydro-3,6-dideoxy-D-glucose + H2O + NAD ⇌ CDP-4-dehydro-6-deoxy-D-glucose + NADH + H+ | cytosol | 1.17.1.1 | afr:AFE_0860 | -
CDP-4-dehydro-3,6-dideoxy-D-glucose:NADP+ 3-oxydoreductase | H2O + NADP + CDP-4-dehydro-3,6-dideoxy-D-glucose ⇌ NADPH + H+ + CDP-4-dehydro-6-deoxy-D-glucose | cytosol | 1.17.1.1 | afr:AFE_0860 | -

Subsystem: Amino sugar and nucleotide sugar metabolism